KBase model GCF_000007825.1: Exchange and demand reactions
Organism: Bacillus cereus ATCC 14579
120 reactions.

Boundary reactions, extracellular space, leaves the system: Gly-Gln; ARSENOBETAINE; L-Serine; Amylotriose; GLCN; BET; Gly-Cys; D-Alanine; L-Aspartate; GABA; D-Mannitol; L-methionine R-oxide; Sulfoacetate; hexanesulfonate; Gly-Met; Taurine; Spermidine; Maltohexaose; L-Cysteate; gly-asp-L; N-Acetyl-D-glucosamine; CELB; Butyro-betaine; L-Alanine; Gly-Phe; Ornithine; Thyminose; Glycerol-3-phosphate; Isethionate; D-Methionine; Sorbitol; Hg2+; Sucrose; Maltose; Nitrite; MOPS; Ala-His; Uracil; Ursin; Cys-Gly; H2S2O3; L-Glutamine; L-Valine; Ala-Gln; Cd2+; BIOT; L-alanylglycine; Ala-Leu; L-Methionine S-oxide; L-Glutamate; GLUM; Pb; L-Methionine; PAN; Arsenate; CO2; L-Arginine; Gly-Tyr; Riboflavin; (R)-3-Hydroxybutanoate; ala-L-asp-L; Gly-Leu; methanesulfonate; ala-L-glu-L; L-Lysine; Nitrate; Ferrichrome; gly-glu-L; met-L-ala-L; L-Leucine; 4-Hydroxy-benzylalcohol; D-Ribose; Arsenite; gly-pro-L; Glycerol; PPi; Putrescine; TRHL; L-Proline; ethanesulfonate; Glycine; Salicin; L-Isoleucine; Dulcose; D-Mannose; L-Lactate; XAN; HYXN; D-Serine; butanesulfonate; Choline; Formate; ala-L-Thr-L; crotonobetaine; Fe(III)dicitrate; gly-asn-L; Citrate; D-Fructose.
Boundary reactions, extracellular space, both ways: Fe2+; Ca2+; O2; H+; Sulfate; Mn2+; Cl-; fe3; Molybdate; K+; Co2+; Phosphate; Cu2+; Zn2+; Mg; D-Glucose; NH3; Na+; H2O.
Boundary reactions, cytosol, leaves the system: Biomass; glycogen(n-1); S-Adenosyl-4-methylthio-2-oxobutanoate.